One subsystem of AGORA2 Finegoldia magna SY403409CC001050417, a genome-scale metabolic model of Finegoldia magna SY403409CC001050417, version 2.01: 4 reactions and 4 genes.

1. glutamate racemase, EC 5.1.1.3
   D-Glutamate ⇌ L-glutamate  (cytosol)
   Genes: 866779.4.1004.peg

2. Glutamine Synthetase, EC 6.3.1.2
   ATP + L-glutamate + Ammonium → ADP + L-glutamine + H+ + phosphate  (cytosol)
   Genes: 866779.4.1598_19.peg

3. glutamate dehydrogenase (NAD), EC 1.4.1.4
   L-glutamate + H2O + NAD+ → 2-Oxoglutarate + H+ + NADH + Ammonium  (cytosol)
   Genes: 866779.4.1273_6.peg

4. glutamate dehydrogenase (NADP), EC 1.4.1.4
   L-glutamate + H2O + NADP+ ⇌ 2-Oxoglutarate + H+ + NADPH + Ammonium  (cytosol)
   Genes: 866779.4.1273_2.peg

Subsystem: Glutamate metabolism